Arnold2014_fum2_Cold_Loopless (HAHerrmann/FluxSamplingCol0Fum2): cellulose synthesis
Organism: Arabidopsis thaliana
3 reactions and 10 genes.

reaction | equation | compartment | EC | gene rule | PMID
CeS_c1: cellulose synthase | UDP-Glucose + H2O, water -> Uridine diphosphate + Cellulose, 1 repeat units | cytosol | 2.4.1.12 | CESA1 or CESA2 or CEV1 or CESA4 or CESA5 or CESA6 or IRX3 or IRX1 or CESA9 or CESA10 | - Closed in the default model.
CeS_c2: cellulose synthase | UDP-Glucose + Cellulose, 1 repeat units -> Cellulose, 2 repeat units + Uridine diphosphate | cytosol | 2.4.1.12 | CESA1 or CESA2 or CEV1 or CESA4 or CESA5 or CESA6 or IRX3 or IRX1 or CESA9 or CESA10 | - Closed in the default model.
CeS_c3: cellulose synthase | UDP-Glucose + Cellulose, 2 repeat units -> Uridine diphosphate + Cellulose, 3 repeat units | cytosol | 2.4.1.12 | CESA1 or CESA2 or CEV1 or CESA4 or CESA5 or CESA6 or IRX3 or IRX1 or CESA9 or CESA10 | - Closed in the default model.